One subsystem of AGORA2 Escherichia coli KTE226, a genome-scale metabolic model of Escherichia coli KTE226, version 2.01: 3 reactions and 4 genes.

reaction | equation | compartment | EC | gene rule | PMID
2-Isopentenyl-diphosphate:ATP delta2-isopentenyltransferase | ATP + Dimethylallyl diphosphate + H+ ⇌ Isopentenyladenosine-5-triphosphate + Diphosphate | cytosol | - | WP_000764731.1 or A17Q_RS03695 | -
O-Acetyl-L-serine acetate-lyase (adding N6-substituted adenine) | O-Acetyl-L-serine + trans-Zeatin ⇌ Acetate + H+ + Lupinate | cytosol | - | WP_001192278.1 or WP_001109213.1 | -
2-Isopentenyl-diphosphate:ADP delta2-isopentenyltransferase | ADP + Dimethylallyl diphosphate + H+ ⇌ Isopnetenyladenosine-5-diphosphate + Diphosphate | cytosol | - | WP_000764731.1 or A17Q_RS03695 | -

Subsystem: Zeatin biosynthesis